Phosphotransferase system (PTS) - Ralstonia pseudosolanacearum FQY_4
KEGG pathway rse02060
Organism: Ralstonia pseudosolanacearum FQY_4 (Prokaryotes > Bacteria > Betaproteobacteria > Ralstonia)
Genes are placed on KEGG's reference pathway by orthology. The organism may not use every step.
Class: Environmental Information Processing > Membrane transport

The phosphoenolpyruvate (PEP)-dependent phosphotransferase system (PTS) is a major mechanism used by bacteria for uptake of carbohydrates, particularly hexoses, hexitols, and disaccharides, where the source of energy is from PEP. The PTS consists of two general components, enzyme I (EI) and histidine phosphocarrier protein (HPr), and of membrane-bound sugar specific permeases (enzymes II). Each enzyme II (EII) complex consists of one or two hydrophobic integral membrane domains (domains C and D) and two hydrophilic domains (domains A and B). EII complexes may exist as distinct proteins or as a single multidomain protein. The PTS catalyzes the uptake of carbohydrates and their conversion into their respective phosphoesters during transport. There are four successive phosphoryl transfers in the PTS. Initial autophosphorylation of EI, using PEP as a substrate, is followed by transfer of the phosphoryl group from EI to HPr. EIIA catalyzes the self-phosphoryl transfer from HPr after which the phosphoryl group is transferred to histidine or cysteine residues of EIIB. The sugar is transported through the membrane-bound EIIC and is phosphorylated by the appropriate sugar-specific EIIB.

Interactions and regulation (reference wiring, genes placed by orthology):
- Key: -> activation, -| inhibition, => induced expression, =| repressed expression, --- binding, -+- dissociation, ..> indirect effect, -/- lost interaction, ... state change.
- F504_370 [ptsI] -> F504_369 [ptsH] (phosphorylation)
- F504_369 [ptsH] -> F504_4783 [scrA]; F504_368 [manXa] (phosphorylation)
- F504_368 [manXa] is linked to D-Mannose 6-phosphate (relation type not given)
- F504_4783 [scrA] is linked to Sucrose 6-phosphate (relation type not given)
- F504_370 [ptsI] -> F504_2790 [fruB]/F504_4780 [fruB]/F504_369 [ptsH] (phosphorylation)
- F504_2790 [fruB]/F504_4780 [fruB]/F504_369 [ptsH] -> F504_2792 [fruA] (phosphorylation)
- D-Mannose is linked to F504_368 [manXa] (relation type not given)
- F504_2791 [fruK] is linked to beta-D-Fructose 1,6-bisphosphate (relation type not given)
- Sucrose is linked to F504_4783 [scrA] (relation type not given)
- Nitrogen is linked to ptsN (relation type not given)

Genes:
- F504_370: Phosphoenolpyruvate-protein phosphotransferase of PTS system [K08483; EC 2.7.3.9]
- F504_369: Phosphocarrier protein, nitrogen regulation associated [K02784]
- F504_4783: PTS system, sucrose-specific IIB component [K02810; EC 2.7.1.211]
- F504_368: Sugar transport PTS system IIa component [K02793; EC 2.7.1.191]
- F504_2790: Phosphoenolpyruvate-protein phosphotransferase of PTS system [K23993; EC 2.7.3.9, 2.7.1.202]
- F504_4780: PTS system, glucose-specific IIA component [K23993; EC 2.7.3.9, 2.7.1.202]
- F504_2792: PTS system, fructose-specific IIB component [K02770; EC 2.7.1.202]
- F504_2791: 1-phosphofructokinase [K00882; EC 2.7.1.56]
- ptsN (F504_427): PTS system nitrogen-specific IIA component, PtsN [K02806; EC 2.7.1.-]
